One subsystem of 1121364.3 (emmamglass/ProbioticsAndWomensHealth), a genome-scale metabolic model of Corynebacterium massiliense DSM 45435: 11 reactions and 7 genes.
The model file names no subsystems; reactions are grouped by the subsystem or pathway that their identifiers have in BiGG, VMH, KEGG or MetaCyc, so a group may be only a fragment of its pathway.
The model names genes by KEGG entries, such as cfc:CFLV_04600. These are probably homologs, not this organism's own genes.

- Pantetheine + ATP ⇌ Phosphopantetheine + ADP + H+ in the cytosol. ATP:pantothenate 4'-phosphotransferase (EC 2.7.1.33, 2.7.1.34), encoded by cfc:CFLV_04600.
- ATP + Phosphopantetheine → Dephospho-CoA + PPi in the cytosol. Pantetheine-Phosphate Adenylyltransferase (EC 2.7.7.3), encoded by cee:CENDO_05240.
- ATP + Dephospho-CoA → ADP + CoA + H+ in the cytosol. Dephospho-Coa Kinase (EC 2.7.1.24), encoded by ccj:UL81_05495.
- N-Pantothenoylcysteine + ATP ⇌ (R)-4'-Phosphopantothenoyl-L-cysteine + ADP + H+ in the cytosol. ATP:pantothenate 4'-phosphotransferase (EC 2.7.1.33), encoded by cfc:CFLV_04600.
- (R)-4'-Phosphopantothenoyl-L-cysteine + H+ → CO2 + Phosphopantetheine in the cytosol. N-[(R)-4'-Phosphopantothenoyl]-L-cysteine carboxy-lyase (EC 4.1.1.36), encoded by csx:CSING_06565.
- apo-ACP + CoA ⇌ Adenosine 3-5-bisphosphate + ACP in the cytosol. CoA:apo-[acyl-carrier-protein] pantetheinephosphotransferase (EC 2.7.8.-, 2.7.8.7), encoded by ccj:UL81_09135.
- NADP + Pantoate ⇌ 2-Dehydropantoate + NADPH + H+ in the cytosol. (R)-Pantoate:NADP+ 2-oxidoreductase (EC 1.1.1.169), encoded by gpo:GPOL_c47280.
- ALCTT + NADPH + H+ ⇌ 2,3-Dihydroxy-isovalerate + NADP in the cytosol. 2,3-Dihydroxy-3-Methylbutanoate:Nadp+ Oxidoreductase (Isomerizing) (EC 1.1.1.86), encoded by cax:CATYP_06125.
- H2O [cytosol] + ATP [cytosol] + PAN [extracellular] → ADP [cytosol] + Phosphate [cytosol] + H+ [cytosol] + PAN [cytosol]. ATP:pantothenate 4-phosphotransferase, no gene assigned.
- PAN + ATP ⇌ 4-phosphopantothenate + ADP + H+ in the cytosol. ATP:pantothenate 4'-phosphotransferase (EC 2.7.1.33), encoded by cfc:CFLV_04600.
- 4-phosphopantothenate + CTP + L-Cysteine → PPi + CMP + 2 H+ + (R)-4'-Phosphopantothenoyl-L-cysteine in the cytosol. (R)-4'-Phosphopantothenate:L-Cysteine Ligase (EC 6.3.2.5), encoded by csx:CSING_06565.

Genes: cfc:CFLV_04600, cee:CENDO_05240, ccj:UL81_09135, gpo:GPOL_c47280, csx:CSING_06565, ccj:UL81_05495, cax:CATYP_06125

Subsystem: Pantothenate and CoA biosynthesis